Organism: Homo sapiens
Category: Metabolic

Steps
1. NADH + Dihydroxyacetone phosphate + Hydrogen Ion => NAD + Glycerol 3-phosphate; enzyme: Glycerol-3-phosphate dehydrogenase [NAD(+)], cytoplasmic (GPD1)
2. Docosanoyl-CoA + Glycerol 3-phosphate => Coenzyme A + LPA(22:0/0:0); enzyme: Glycerol-3-phosphate acyltransferase 1, mitochondrial (GPAM)
3. Isononadecanoyl-CoA + LPA(22:0/0:0) => Coenzyme A + PA(22:0/i-19:0); enzyme: 1-acyl-sn-glycerol-3-phosphate acyltransferase alpha (AGPAT1)
4. Water + PA(22:0/i-19:0) => DG(22:0/i-19:0/0:0) + Phosphate; enzyme: Phosphatidate phosphatase LPIN1 (LPIN1)
5. Tridecanoyl-CoA + DG(22:0/i-19:0/0:0) => Coenzyme A + TG(22:0/i-19:0/13:0); enzyme: Diacylglycerol O-acyltransferase 1 (DGAT1)

Linked pathways
Glycolysis via Dihydroxyacetone phosphate

Proteins
Glycerol-3-phosphate acyltransferase 1, mitochondrial (GPAM, Q9HCL2); Glycerol-3-phosphate dehydrogenase [NAD(+)], cytoplasmic (GPD1, P21695); 1-acyl-sn-glycerol-3-phosphate acyltransferase alpha (AGPAT1, Q99943); Diacylglycerol O-acyltransferase 1 (DGAT1, O75907); Phosphatidate phosphatase LPIN1 (LPIN1, Q14693)

Metabolites
Coenzyme A; DG(22:0/i-19:0/0:0); Dihydroxyacetone phosphate; Docosanoyl-CoA; Glycerol 3-phosphate; Hydrogen Ion; Isononadecanoyl-CoA; LPA(22:0/0:0); NAD; NADH; PA(22:0/i-19:0); Phosphate; TG(22:0/i-19:0/13:0); Tridecanoyl-CoA; Water

Summary
A triglyceride (TG, triacylglycerol, TAG, or triacylglyceride) is an ester derived from glycerol and three fatty acids. Triglycerides are the main constituents of body fat in humans and other animals, as well as vegetable fat. They are also present in the blood to enable the bidirectional transference of adipose fat and blood glucose from the liver, and are a major component of human skin oils. (Wikipedia) De novo biosynthesis of triglycerides is also known as the phosphatidic acid pathway, and it is mainly associated with the liver and adipose tissue. All membrane-localized enzymes are coloured dark green in the image. First, dihydroxyacetone phosphate (or glycerone phosphate) from glycolysis is used by the cytosolic enzyme glycerol-3-phosphate dehydrogenase [NAD(+)] to synthesize sn-glycerol 3-phosphate. Second, the mitochondrial outer membrane enzyme glycerol-3-phosphate acyltransferase esterifies an acyl-group to the sn-1 position of sn-glycerol 3-phosphate to form 1-acyl-sn-glycerol 3-phosphate (lysophosphatidic acid or LPA). The next three steps are localized to the endoplasmic reticulum membrane. The enzyme 1-acyl-sn-glycerol-3-phosphate acyltransferase converts LPA into phosphatidic acid (1,2-diacyl-sn-glycerol 3-phosphate) by esterifying an acyl-group to the sn-2 position of the glycerol backbone. Next, magnesium-dependent phosphatidate phosphatase catalyzes the conversion of phosphatidic acid into diacylglycerol. Last, the enzyme diacylglycerol O-acyltransferase synthesizes triacylglycerol from diacylglycerol and a fatty acyl-CoA.

References
PMID 18238778, PMID 21873652, PMID 16214399, PMID 8944226, PMID 24549054, PMID 7772607, PMID 14702039, PMID 17974005

Pathway: De Novo Triacylglycerol Biosynthesis TG(22:0/i-19:0/13:0) (SMP0036684, PW037586)